One subsystem of AGORA2 Staphylococcus aureus 08BA02176, a genome-scale metabolic model of Staphylococcus aureus 08BA02176, version 2.01: 22 reactions and 23 genes.

1. aspartate kinase, irreversible
   L-aspartate + ATP → 4-Phospho-L-aspartate + ADP  (cytosol)
   Genes: 1229492.3.1289.peg or 1229492.3.1354.peg

2. aspartate-semialdehyde dehydrogenase, EC 1.2.1.11
   L-Aspartate 4-semialdehyde + NADP+ + phosphate ⇌ 4-Phospho-L-aspartate + H+ + NADPH  (cytosol)
   Genes: 1229492.3.1355_2.peg

3. choline dehydrogenase, EC 1.1.1.-, 1.1.1.1
   Choline + NAD+ → betaine aldehyde + H+ + NADH  (cytosol)
   Genes: C248_RS13350

4. betaine-aldehyde dehydrogenase, EC 1.2.1.8
   betaine aldehyde + H2O + NAD+ → glycine betaine + 2 H+ + NADH  (cytosol)
   Genes: C248_RS13355

5. betaine-aldehyde dehydrogenase, EC 1.2.1.8
   betaine aldehyde + H2O + NADP+ → glycine betaine + 2 H+ + NADPH  (cytosol)
   Genes: C248_RS13355

6. glycerate dehydrogenase, EC 1.1.1.29
   H+ + 3-hydroxypyruvate + NADH ⇌ D-glycerate + NAD+  (cytosol)
   Genes: C248_RS04590 or C248_RS11740

7. Glycerate dehydrogenase (NADP), EC 1.1.1.79, 1.1.1.81
   H+ + 3-hydroxypyruvate + NADPH ⇌ D-glycerate + NADP+  (cytosol)
   Genes: C248_RS11740 or C248_RS04590

8. homoserine dehydrogenase (NADH), EC 1.1.1.3
   L-homoserine + NAD+ ⇌ L-Aspartate 4-semialdehyde + H+ + NADH  (cytosol)
   Genes: 1229492.3.1290.peg

9. homoserine dehydrogenase (NADPH), EC 1.1.1.3
   L-homoserine + NADP+ ⇌ L-Aspartate 4-semialdehyde + H+ + NADPH  (cytosol)
   Genes: 1229492.3.1290.peg

10. homoserine kinase, EC 2.7.1.39
   ATP + L-homoserine → ADP + H+ + O-phosphonato-L-homoserine(2-)  (cytosol)
   Genes: 1229492.3.1292_6.peg

11. Threonine Synthase, EC 4.2.3.1
   H2O + O-phosphonato-L-homoserine(2-) → phosphate + L-threonine  (cytosol)
   Genes: 1229492.3.1291.peg

12. Threonine aldolase
   L-threonine → Acetaldehyde + Glycine  (cytosol)
   Genes: 1229492.3.1282.peg

13. glycine-cleavage complex, EC 1.4.4.2
   Glycine + H+ + Lipoylprotein → S-Aminomethyldihydrolipoylprotein + CO2  (cytosol)
   Genes: C248_RS07875 or C248_RS07880

14. glycine cleavage complex, EC 2.1.2.10
   S-Aminomethyldihydrolipoylprotein + 5,6,7,8-Tetrahydrofolate → Dihydrolipolprotein + 5,10-Methylenetetrahydrofolate + Ammonium  (cytosol)
   Genes: C248_RS04455 and C248_RS07885

15. glycine-cleavage complex, EC 1.8.1.4
   Dihydrolipolprotein + NAD+ → H+ + Lipoylprotein + NADH  (cytosol)
   Genes: (unknown gene and C248_RS04455) or (C248_RS07875 and C248_RS04455 and C248_RS07880)

16. Glycine Hydroxymethyltransferase, Reversible, EC 2.1.2.1
   L-serine + 5,6,7,8-Tetrahydrofolate ⇌ Glycine + H2O + 5,10-Methylenetetrahydrofolate  (cytosol)
   Genes: 1229492.3.1976.peg

17. glycine C-acetyltransferase irreversible
   Acetyl-CoA + Glycine → L-2-amino-3-oxobutanoic acid + CoA  (cytosol)
   Genes: 1229492.3.586_4.peg

18. L-threonine dehydrogenase, EC 1.1.1.103
   NAD+ + L-threonine → L-2-amino-3-oxobutanoic acid + H+ + NADH  (cytosol)
   Genes: 1229492.3.589.peg

19. L-Threonine Deaminase, EC 4.3.1.19
   L-threonine → 2-Oxobutanoate + Ammonium  (cytosol)
   Genes: 1229492.3.1397_2.peg or 1229492.3.1923_3.peg

20. 3-Phospho-D-glycerateNAD+ 2-oxidoreductase, EC 1.1.1.95
   3-Phospho-D-glycerate + NAD+ ⇌ 3-phosphonatooxypyruvate(3-) + H+ + NADH  (cytosol)
   Genes: 1229492.3.1676.peg

21. Phosphoserine Transaminase, EC 2.6.1.52
   3-phosphonatooxypyruvate(3-) + L-glutamate → 2-Oxoglutarate + O-Phospho-L-serine  (cytosol)
   Genes: 1229492.3.1675_3.peg

22. Phosphoserine Phosphatase (L-Serine), EC 3.1.3.3
   H2O + O-Phospho-L-serine → phosphate + L-serine  (cytosol)
   Genes: 1229492.3.1677_4.peg

Subsystem: Glycine, serine, alanine, and threonine metabolism